pentose phosphate pathway (partial) in an organism or community that the file does not name
Subsystem of SRR22360819_bin.13 (ParkinsonLab/Chicken_microbiome), a genome-scale metabolic model of an organism or community that the file does not name. It holds 11 reactions and 2 genes.

1. D-Ribulose-5-phosphate 3-epimerase (rxn01116_c0), EC 5.1.3.1
   D-Ribulose5-phosphate ⇌ D-Xylulose5-phosphate  (cytosol)
   Genes: k141_125321_2012_1383
   KEGG R01529; MetaNetX MNXR104083

2. D-Fructose 6-phosphate:D-glyceraldehyde-3-phosphate glycolaldehyde transferase (rxn00785_c0), EC 2.2.1.1
   D-fructose-6-phosphate + Glyceraldehyde3-phosphate ⇌ D-Xylulose5-phosphate + D-Erythrose4-phosphate  (cytosol)
   Genes: k141_133631_1817_3
   KEGG R01067; MetaNetX MNXR106812

3. Sedoheptulose-7-phosphate:D-glyceraldehyde-3-phosphate glycolaldehyde transferase (rxn01200_c0), EC 2.2.1.1
   Glyceraldehyde3-phosphate + Sedoheptulose7-phosphate ⇌ ribose-5-phosphate + D-Xylulose5-phosphate  (cytosol)
   Genes: k141_133631_1817_3
   MetaNetX MNXR107105

4. sedoheptulose-7-phosphate:D-glyceraldehyde-3-phosphate glycolaldehydetransferase (rxn04443_c0), EC 2.2.1.1
   ribose-5-phosphate + Aminofructose 6-phosphate ⇌ Sedoheptulose7-phosphate + Iminoerythrose 4-phosphate  (cytosol)
   Genes: k141_133631_1817_3
   MetaNetX MNXR110376

5. D-Sedoheptulose-7-phosphate:thiamin diphosphate glycolaldehydetransferase (rxn04678_c0), EC 2.2.1.1
   TPP + Sedoheptulose7-phosphate ⇌ ribose-5-phosphate + 2-(1,2-Dihydroxyethyl)-TPP  (cytosol)
   Genes: k141_133631_1817_3
   MetaNetX MNXR110600

6. D-xylulose-5-phosphate:thiamin diphosphate glycolaldehydetransferase (rxn04676_c0), EC 2.2.1.1
   TPP + D-Xylulose5-phosphate ⇌ Glyceraldehyde3-phosphate + 2-(1,2-Dihydroxyethyl)-TPP  (cytosol)
   Genes: k141_133631_1817_3
   KEGG R06861; MetaNetX MNXR110598

7. Sedoheptulose-7-phosphate:D-glyceraldehyde-3-phosphate glycolaldehyde transferase (rxn15228_c0), EC 2.2.1.1
   Glyceraldehyde3-phosphate + Sedoheptulose7-phosphate ⇌ D-Xylulose5-phosphate + alpha-D-Ribose 5-phosphate  (cytosol)
   Genes: k141_133631_1817_3

8. beta-D-Fructose 6-phosphate:D-glyceraldehyde-3-phosphate glycolaldehyde transferase (rxn15271_c0), EC 2.2.1.1
   Glyceraldehyde3-phosphate + 6-O-phosphonato-beta-D-fructofuranose ⇌ D-Xylulose5-phosphate + D-Erythrose4-phosphate  (cytosol)
   Genes: k141_133631_1817_3

9. sedoheptulose-7-phosphate:D-glyceraldehyde-3-phosphate glycolaldehydetransferase (rxn15630_c0), EC 2.2.1.1
   Aminofructose 6-phosphate + alpha-D-Ribose 5-phosphate ⇌ Sedoheptulose7-phosphate + Iminoerythrose 4-phosphate  (cytosol)
   Genes: k141_133631_1817_3

10. D-Sedoheptulose-7-phosphate:thiamin diphosphate glycolaldehydetransferase (rxn15640_c0), EC 2.2.1.1
   TPP + Sedoheptulose7-phosphate ⇌ 2-(1,2-Dihydroxyethyl)-TPP + alpha-D-Ribose 5-phosphate  (cytosol)
   Genes: k141_133631_1817_3

11. Ribulose Phosphate 3 Epimerase (rxn33862_c0), EC 5.1.3.1
   L-ribulose-5-phosphate ⇌ L-Xylulose 5-phosphate  (cytosol)
   Genes: k141_125321_2012_1383